SRR9222448.asm1 (Gibbons-Lab/2021_microbiome_course_data): Transport of unknown mechanism
Organism: an organism or community that the file does not name
7 reactions.
The model file names no subsystems; reactions are grouped by the subsystem or pathway that their identifiers have in BiGG, VMH, KEGG or MetaCyc, so a group may be only a fragment of its pathway.

1. Acetamide transport, extracellular
   Acetamide [extracellular space] => Acetamide [cytosol]

2. Release of biotin across the basolatral membrane
   Biotin [cytosol] <=> Biotin [extracellular space]

3. DHPt
   4,5-dihydroxy-2,3-pentanedione [cytosol] => 4,5-dihydroxy-2,3-pentanedione [extracellular space]

4. IBTOLt
   Isobutanol [cytosol] => Isobutanol [extracellular space]

5. MEVRt
   (R)-mevalonate [extracellular space] <=> (R)-mevalonate [cytosol]

6. Transport of (R)-Pantothenate
   (R)-Pantothenate [extracellular space] <=> (R)-Pantothenate [cytosol]

7. Thiamine transprot (passive - red blood cell)
   Thiamin [extracellular space] <=> Thiamin [cytosol]